A KEGG organism pathway
Organism: Acinetobacter baumannii BJAB07104 (Prokaryotes > Bacteria > other Gammaproteobacteria > Acinetobacter)
Derived from the reference map by orthology, which does not show that the pathway is active here.

Genes:
BJAB07104_00465: NTP pyrophosphohydrolase including oxidative damage repair enzyme [K08311; EC 3.6.1.-]
BJAB07104_00454: Ribonucleases G and E [K08300; EC 3.1.26.12]
BJAB07104_02618: Superfamily II DNA and RNA helicase [K03732; EC 5.6.2.7]
BJAB07104_01732: Enolase [K01689; EC 4.2.1.11]
BJAB07104_00417: Polyribonucleotide nucleotidyltransferase (polynucleotide phosphorylase) [K00962; EC 2.7.7.8]
BJAB07104_03329: Exoribonuclease R [K12573; EC 3.1.13.1]
BJAB07104_00656: Transcription termination factor [K03628]
BJAB07104_00044: Molecular chaperone [K04043]
BJAB07104_02999: Chaperonin GroEL (HSP60 family) [K04077; EC 5.6.1.7]
BJAB07104_02469: putative host factor I protein [K03666]
BJAB07104_01088: Polyphosphate kinase [K00937; EC 2.7.4.1]
BJAB07104_01955: Polyphosphate kinase [K00937; EC 2.7.4.1]
BJAB07104_00633: tRNA nucleotidyltransferase/poly(A) polymerase [K00970; EC 2.7.7.19]

Name of this pathway: RNA degradation - Acinetobacter baumannii BJAB07104
KEGG pathway abj03018
Class: Genetic Information Processing > Folding, sorting and degradation
